A KEGG organism pathway
Organism: Neoarius graeffei (lesser salmon catfish) (Eukaryotes > Animals > Fishes > Siluriformes) (part 1 of 2)
Genes are placed on KEGG's reference pathway by orthology. The organism may not use every step.

## Reaction sequence 1
1) Acetyl-[acyl-carrier protein] + Malonyl-[acyl-carrier protein] => Acetoacetyl-[acp]. Acetyl-[acyl-carrier protein] + Malonyl-[acyl-carrier protein] <=> Acetoacetyl-[acp] + CO2 + Acyl-carrier protein (R04355, EC 2.3.1.179, 2.3.1.85). Catalysed by fatty acid synthase, animal type: fasn (132898462); 3-oxoacyl-[acyl-carrier-protein] synthase II: oxsm (132899963).
2) Acetoacetyl-[acp] => (3R)-3-Hydroxybutanoyl-[acyl-carrier protein]. (3R)-3-Hydroxybutanoyl-[acyl-carrier protein] + NADP+ <=> Acetoacetyl-[acp] + NADPH + H+ (R04533, EC 2.3.1.85, 1.1.1.-). Catalysed by fatty acid synthase, animal type: fasn; carbonyl reductase 4 / 3-oxoacyl-[acyl-carrier protein] reductase beta subunit: cbr4 (132882937).
3) (3R)-3-Hydroxybutanoyl-[acyl-carrier protein] => But-2-enoyl-[acyl-carrier protein]. (3R)-3-Hydroxybutanoyl-[acyl-carrier protein] <=> But-2-enoyl-[acyl-carrier protein] + H2O (R04428, EC 2.3.1.85, 4.2.1.-). Catalysed by fatty acid synthase, animal type: fasn; 3-hydroxyacyl-thioester dehydratase, animal type: 132874106.
4) But-2-enoyl-[acyl-carrier protein] => Butyryl-[acp]. Butyryl-[acp] + NADP+ <=> But-2-enoyl-[acyl-carrier protein] + NADPH + H+ (R04430, EC 2.3.1.85, 1.3.1.-). Catalysed by fatty acid synthase, animal type: fasn; mitochondrial enoyl-[acyl-carrier protein] reductase / trans-2-enoyl-CoA reductase: mecr (132886931).
5) Butyryl-[acp] + Malonyl-[acyl-carrier protein] => 3-Oxohexanoyl-[acp]. Butyryl-[acp] + Malonyl-[acyl-carrier protein] <=> 3-Oxohexanoyl-[acp] + CO2 + Acyl-carrier protein (R04952, EC 2.3.1.179, 2.3.1.85). Catalysed by fatty acid synthase, animal type: fasn; 3-oxoacyl-[acyl-carrier-protein] synthase II: oxsm.
6) 3-Oxohexanoyl-[acp] => (3R)-3-Hydroxyhexanoyl-[acyl-carrier protein]. (3R)-3-Hydroxyhexanoyl-[acyl-carrier protein] + NADP+ <=> 3-Oxohexanoyl-[acp] + NADPH + H+ (R04953, EC 2.3.1.85, 1.1.1.-). Catalysed by fatty acid synthase, animal type: fasn; carbonyl reductase 4 / 3-oxoacyl-[acyl-carrier protein] reductase beta subunit: cbr4.
7) (3R)-3-Hydroxyhexanoyl-[acyl-carrier protein] => trans-Hex-2-enoyl-[acp]. (3R)-3-Hydroxyhexanoyl-[acyl-carrier protein] <=> trans-Hex-2-enoyl-[acp] + H2O (R04954, EC 2.3.1.85, 4.2.1.-). Catalysed by fatty acid synthase, animal type: fasn; 3-hydroxyacyl-thioester dehydratase, animal type: 132874106.
8) trans-Hex-2-enoyl-[acp] => Hexanoyl-[acp]. Hexanoyl-[acp] + NADP+ <=> trans-Hex-2-enoyl-[acp] + NADPH + H+ (R04956, EC 2.3.1.85, 1.3.1.-). Catalysed by fatty acid synthase, animal type: fasn; mitochondrial enoyl-[acyl-carrier protein] reductase / trans-2-enoyl-CoA reductase: mecr.
9) Hexanoyl-[acp] + Malonyl-[acyl-carrier protein] => 3-Oxooctanoyl-[acp]. Hexanoyl-[acp] + Malonyl-[acyl-carrier protein] <=> 3-Oxooctanoyl-[acp] + CO2 + Acyl-carrier protein (R04957, EC 2.3.1.179, 2.3.1.85). Catalysed by fatty acid synthase, animal type: fasn; 3-oxoacyl-[acyl-carrier-protein] synthase II: oxsm.
10) 3-Oxooctanoyl-[acp] => (3R)-3-Hydroxyoctanoyl-[acyl-carrier protein]. (3R)-3-Hydroxyoctanoyl-[acyl-carrier protein] + NADP+ <=> 3-Oxooctanoyl-[acp] + NADPH + H+ (R04536, EC 2.3.1.85, 1.1.1.-). Catalysed by fatty acid synthase, animal type: fasn; carbonyl reductase 4 / 3-oxoacyl-[acyl-carrier protein] reductase beta subunit: cbr4.
11) (3R)-3-Hydroxyoctanoyl-[acyl-carrier protein] => trans-Oct-2-enoyl-[acp]. (3R)-3-Hydroxyoctanoyl-[acyl-carrier protein] <=> trans-Oct-2-enoyl-[acp] + H2O (R04537, EC 2.3.1.85, 4.2.1.-). Catalysed by fatty acid synthase, animal type: fasn; 3-hydroxyacyl-thioester dehydratase, animal type: 132874106.
12) trans-Oct-2-enoyl-[acp] => Octanoyl-[acp]. Octanoyl-[acp] + NADP+ <=> trans-Oct-2-enoyl-[acp] + NADPH + H+ (R04959, EC 2.3.1.85, 1.3.1.-). Catalysed by fatty acid synthase, animal type: fasn; mitochondrial enoyl-[acyl-carrier protein] reductase / trans-2-enoyl-CoA reductase: mecr.
13) Octanoyl-[acp] + Malonyl-[acyl-carrier protein] => 3-Oxodecanoyl-[acp]. Octanoyl-[acp] + Malonyl-[acyl-carrier protein] <=> 3-Oxodecanoyl-[acp] + CO2 + Acyl-carrier protein (R04960, EC 2.3.1.179, 2.3.1.85). Catalysed by fatty acid synthase, animal type: fasn; 3-oxoacyl-[acyl-carrier-protein] synthase II: oxsm.
14) 3-Oxodecanoyl-[acp] => (3R)-3-Hydroxydecanoyl-[acyl-carrier protein]. (3R)-3-Hydroxydecanoyl-[acyl-carrier protein] + NADP+ <=> 3-Oxodecanoyl-[acp] + NADPH (R04534, EC 2.3.1.85, 1.1.1.-). Catalysed by fatty acid synthase, animal type: fasn; carbonyl reductase 4 / 3-oxoacyl-[acyl-carrier protein] reductase beta subunit: cbr4.
15) (3R)-3-Hydroxydecanoyl-[acyl-carrier protein] => trans-Dec-2-enoyl-[acp]. (3R)-3-Hydroxydecanoyl-[acyl-carrier protein] <=> trans-Dec-2-enoyl-[acp] + H2O (R04535, EC 2.3.1.85, 4.2.1.-). Catalysed by fatty acid synthase, animal type: fasn; 3-hydroxyacyl-thioester dehydratase, animal type: 132874106.
16) trans-Dec-2-enoyl-[acp] => Decanoyl-[acp]. Decanoyl-[acp] + NADP+ <=> trans-Dec-2-enoyl-[acp] + NADPH + H+ (R04962, EC 2.3.1.85, 1.3.1.-). Catalysed by fatty acid synthase, animal type: fasn; mitochondrial enoyl-[acyl-carrier protein] reductase / trans-2-enoyl-CoA reductase: mecr.
17) Decanoyl-[acp] + Malonyl-[acyl-carrier protein] => 3-Oxododecanoyl-[acp]. Decanoyl-[acp] + Malonyl-[acyl-carrier protein] <=> 3-Oxododecanoyl-[acp] + CO2 + Acyl-carrier protein (R04963, EC 2.3.1.179, 2.3.1.85). Catalysed by fatty acid synthase, animal type: fasn; 3-oxoacyl-[acyl-carrier-protein] synthase II: oxsm.
18) 3-Oxododecanoyl-[acp] => (3R)-3-Hydroxydodecanoyl-[acyl-carrier protein]. (3R)-3-Hydroxydodecanoyl-[acyl-carrier protein] + NADP+ <=> 3-Oxododecanoyl-[acp] + NADPH + H+ (R04964, EC 2.3.1.85, 1.1.1.-). Catalysed by fatty acid synthase, animal type: fasn; carbonyl reductase 4 / 3-oxoacyl-[acyl-carrier protein] reductase beta subunit: cbr4.
19) (3R)-3-Hydroxydodecanoyl-[acyl-carrier protein] => trans-Dodec-2-enoyl-[acp]. (3R)-3-Hydroxydodecanoyl-[acyl-carrier protein] <=> trans-Dodec-2-enoyl-[acp] + H2O (R04965, EC 2.3.1.85, 4.2.1.-). Catalysed by fatty acid synthase, animal type: fasn; 3-hydroxyacyl-thioester dehydratase, animal type: 132874106.
20) trans-Dodec-2-enoyl-[acp] => Dodecanoyl-[acyl-carrier protein]. Dodecanoyl-[acyl-carrier protein] + NADP+ <=> trans-Dodec-2-enoyl-[acp] + NADPH + H+ (R04725, EC 2.3.1.85, 1.3.1.-). Catalysed by fatty acid synthase, animal type: fasn; mitochondrial enoyl-[acyl-carrier protein] reductase / trans-2-enoyl-CoA reductase: mecr.
21) Dodecanoyl-[acyl-carrier protein] + Malonyl-[acyl-carrier protein] => 3-Oxotetradecanoyl-[acp]. Dodecanoyl-[acyl-carrier protein] + Malonyl-[acyl-carrier protein] <=> 3-Oxotetradecanoyl-[acp] + CO2 + Acyl-carrier protein (R04726, EC 2.3.1.179, 2.3.1.85). Catalysed by fatty acid synthase, animal type: fasn; 3-oxoacyl-[acyl-carrier-protein] synthase II: oxsm.
22) 3-Oxotetradecanoyl-[acp] => (3R)-3-Hydroxytetradecanoyl-[acyl-carrier protein]. (3R)-3-Hydroxytetradecanoyl-[acyl-carrier protein] + NADP+ <=> 3-Oxotetradecanoyl-[acp] + NADPH + H+ (R04566, EC 2.3.1.85, 1.1.1.-). Catalysed by fatty acid synthase, animal type: fasn; carbonyl reductase 4 / 3-oxoacyl-[acyl-carrier protein] reductase beta subunit: cbr4.
23) (3R)-3-Hydroxytetradecanoyl-[acyl-carrier protein] => trans-Tetradec-2-enoyl-[acp]. (3R)-3-Hydroxytetradecanoyl-[acyl-carrier protein] <=> trans-Tetradec-2-enoyl-[acp] + H2O (R04568, EC 2.3.1.85, 4.2.1.-). Catalysed by fatty acid synthase, animal type: fasn; 3-hydroxyacyl-thioester dehydratase, animal type: 132874106.
24) trans-Tetradec-2-enoyl-[acp] => Tetradecanoyl-[acp]. Tetradecanoyl-[acp] + NADP+ <=> trans-Tetradec-2-enoyl-[acp] + NADPH + H+ (R04967, EC 2.3.1.85, 1.3.1.-). Catalysed by fatty acid synthase, animal type: fasn; mitochondrial enoyl-[acyl-carrier protein] reductase / trans-2-enoyl-CoA reductase: mecr.
25) Tetradecanoyl-[acp] + Malonyl-[acyl-carrier protein] => 3-Oxohexadecanoyl-[acp]. Tetradecanoyl-[acp] + Malonyl-[acyl-carrier protein] <=> 3-Oxohexadecanoyl-[acp] + CO2 + Acyl-carrier protein (R04968, EC 2.3.1.179, 2.3.1.85). Catalysed by fatty acid synthase, animal type: fasn; 3-oxoacyl-[acyl-carrier-protein] synthase II: oxsm.
26) 3-Oxohexadecanoyl-[acp] => (3R)-3-Hydroxypalmitoyl-[acyl-carrier protein]. (3R)-3-Hydroxypalmitoyl-[acyl-carrier protein] + NADP+ <=> 3-Oxohexadecanoyl-[acp] + NADPH + H+ (R04543, EC 2.3.1.85, 1.1.1.-). Catalysed by fatty acid synthase, animal type: fasn; carbonyl reductase 4 / 3-oxoacyl-[acyl-carrier protein] reductase beta subunit: cbr4.
27) (3R)-3-Hydroxypalmitoyl-[acyl-carrier protein] => trans-Hexadec-2-enoyl-[acp]. (3R)-3-Hydroxypalmitoyl-[acyl-carrier protein] <=> trans-Hexadec-2-enoyl-[acp] + H2O (R04544, EC 2.3.1.85, 4.2.1.-). Catalysed by fatty acid synthase, animal type: fasn; 3-hydroxyacyl-thioester dehydratase, animal type: 132874106.
28) trans-Hexadec-2-enoyl-[acp] => Hexadecanoyl-[acp]. Hexadecanoyl-[acp] + NADP+ <=> trans-Hexadec-2-enoyl-[acp] + NADPH + H+ (R04970, EC 2.3.1.85, 1.3.1.-). Catalysed by fatty acid synthase, animal type: fasn; mitochondrial enoyl-[acyl-carrier protein] reductase / trans-2-enoyl-CoA reductase: mecr.

## Reaction sequence 2
1) Palmitoyl-CoA => trans-Hexadec-2-enoyl-CoA. Palmitoyl-CoA + FAD <=> trans-Hexadec-2-enoyl-CoA + FADH2 (R01279, EC 1.3.3.6, 1.3.8.7, 1.3.8.8, 1.3.8.9). Catalysed by acyl-CoA oxidase: acox3 (132881672), acox1 (132884904); acyl-CoA dehydrogenase: acadm (132864513); long-chain-acyl-CoA dehydrogenase: 132887600, 132888197; very long chain acyl-CoA dehydrogenase: acadvl (132886424).
2) trans-Hexadec-2-enoyl-CoA <=> (S)-3-Hydroxyhexadecanoyl-CoA. (S)-3-Hydroxyhexadecanoyl-CoA <=> trans-Hexadec-2-enoyl-CoA + H2O (R04738, EC 4.2.1.17). Catalysed by enoyl-CoA hydratase: echs1 (132888709); enoyl-CoA hydratase / 3-hydroxyacyl-CoA dehydrogenase / 3,2-trans-enoyl-CoA isomerase: ehhadh (132892078); enoyl-CoA hydratase / long-chain 3-hydroxyacyl-CoA dehydrogenase: hadhaa (132880885), hadhab (132894384).
3) (S)-3-Hydroxyhexadecanoyl-CoA <=> 3-Oxopalmitoyl-CoA. (S)-3-Hydroxyhexadecanoyl-CoA + NAD+ <=> 3-Oxopalmitoyl-CoA + NADH + H+ (R04737, EC 1.1.1.211, 1.1.1.35). Catalysed by 3-hydroxyacyl-CoA dehydrogenase: hadh (132889709); enoyl-CoA hydratase / 3-hydroxyacyl-CoA dehydrogenase / 3,2-trans-enoyl-CoA isomerase: ehhadh; enoyl-CoA hydratase / long-chain 3-hydroxyacyl-CoA dehydrogenase: hadhaa, hadhab.
4) 3-Oxopalmitoyl-CoA <=> Tetradecanoyl-CoA + Acetyl-CoA. Tetradecanoyl-CoA + Acetyl-CoA <=> CoA + 3-Oxopalmitoyl-CoA (R03991, EC 2.3.1.16). Catalysed by acetyl-CoA acyltransferase 2: acaa2 (132893030); acetyl-CoA acyltransferase: hadhb (132880901); acetyl-CoA acyltransferase 1: acaa1 (132867131).
5) Tetradecanoyl-CoA => trans-Tetradec-2-enoyl-CoA. Tetradecanoyl-CoA + FAD <=> trans-Tetradec-2-enoyl-CoA + FADH2 (R03990, EC 1.3.3.6, 1.3.8.7, 1.3.8.8, 1.3.8.9). Catalysed by acyl-CoA oxidase: acox3, acox1; acyl-CoA dehydrogenase: acadm; long-chain-acyl-CoA dehydrogenase: 132887600, 132888197; very long chain acyl-CoA dehydrogenase: acadvl.
6) trans-Tetradec-2-enoyl-CoA <=> (S)-3-Hydroxytetradecanoyl-CoA. (S)-3-Hydroxytetradecanoyl-CoA <=> trans-Tetradec-2-enoyl-CoA + H2O (R04740, EC 4.2.1.17). Catalysed by enoyl-CoA hydratase: echs1; enoyl-CoA hydratase / 3-hydroxyacyl-CoA dehydrogenase / 3,2-trans-enoyl-CoA isomerase: ehhadh; enoyl-CoA hydratase / long-chain 3-hydroxyacyl-CoA dehydrogenase: hadhaa, hadhab.
7) (S)-3-Hydroxytetradecanoyl-CoA <=> 3-Oxotetradecanoyl-CoA. (S)-3-Hydroxytetradecanoyl-CoA + NAD+ <=> 3-Oxotetradecanoyl-CoA + NADH (R04739, EC 1.1.1.211, 1.1.1.35). Catalysed by 3-hydroxyacyl-CoA dehydrogenase: hadh; enoyl-CoA hydratase / 3-hydroxyacyl-CoA dehydrogenase / 3,2-trans-enoyl-CoA isomerase: ehhadh; enoyl-CoA hydratase / long-chain 3-hydroxyacyl-CoA dehydrogenase: hadhaa, hadhab.
8) 3-Oxotetradecanoyl-CoA <=> Lauroyl-CoA + Acetyl-CoA. Lauroyl-CoA + Acetyl-CoA <=> CoA + 3-Oxotetradecanoyl-CoA (R03858, EC 2.3.1.16). Catalysed by acetyl-CoA acyltransferase 2: acaa2; acetyl-CoA acyltransferase: hadhb; acetyl-CoA acyltransferase 1: acaa1.
9) Lauroyl-CoA => 2-trans-Dodecenoyl-CoA. Lauroyl-CoA + FAD <=> 2-trans-Dodecenoyl-CoA + FADH2 (R03857, EC 1.3.3.6, 1.3.8.7, 1.3.8.8). Catalysed by acyl-CoA oxidase: acox3, acox1; acyl-CoA dehydrogenase: acadm; long-chain-acyl-CoA dehydrogenase: 132887600, 132888197.
10) 2-trans-Dodecenoyl-CoA <=> (S)-3-Hydroxydodecanoyl-CoA. (S)-3-Hydroxydodecanoyl-CoA <=> 2-trans-Dodecenoyl-CoA + H2O (R04170, EC 4.2.1.17). Catalysed by enoyl-CoA hydratase: echs1; enoyl-CoA hydratase / 3-hydroxyacyl-CoA dehydrogenase / 3,2-trans-enoyl-CoA isomerase: ehhadh; enoyl-CoA hydratase / long-chain 3-hydroxyacyl-CoA dehydrogenase: hadhaa, hadhab.
11) (S)-3-Hydroxydodecanoyl-CoA <=> 3-Oxododecanoyl-CoA. (S)-3-Hydroxydodecanoyl-CoA + NAD+ <=> 3-Oxododecanoyl-CoA + NADH + H+ (R04741, EC 1.1.1.211, 1.1.1.35). Catalysed by 3-hydroxyacyl-CoA dehydrogenase: hadh; enoyl-CoA hydratase / 3-hydroxyacyl-CoA dehydrogenase / 3,2-trans-enoyl-CoA isomerase: ehhadh; enoyl-CoA hydratase / long-chain 3-hydroxyacyl-CoA dehydrogenase: hadhaa, hadhab.
12) 3-Oxododecanoyl-CoA <=> Decanoyl-CoA + Acetyl-CoA. Decanoyl-CoA + Acetyl-CoA <=> CoA + 3-Oxododecanoyl-CoA (R04742, EC 2.3.1.16). Catalysed by acetyl-CoA acyltransferase 2: acaa2; acetyl-CoA acyltransferase: hadhb; acetyl-CoA acyltransferase 1: acaa1.
13) Decanoyl-CoA => trans-Dec-2-enoyl-CoA. Decanoyl-CoA + FAD <=> trans-Dec-2-enoyl-CoA + FADH2 (R04754, EC 1.3.3.6, 1.3.8.7, 1.3.8.8). Catalysed by acyl-CoA oxidase: acox3, acox1; acyl-CoA dehydrogenase: acadm; long-chain-acyl-CoA dehydrogenase: 132887600, 132888197.
14) trans-Dec-2-enoyl-CoA <=> (S)-Hydroxydecanoyl-CoA. (S)-Hydroxydecanoyl-CoA <=> trans-Dec-2-enoyl-CoA + H2O (R04744, EC 4.2.1.17). Catalysed by enoyl-CoA hydratase: echs1; enoyl-CoA hydratase / 3-hydroxyacyl-CoA dehydrogenase / 3,2-trans-enoyl-CoA isomerase: ehhadh; enoyl-CoA hydratase / long-chain 3-hydroxyacyl-CoA dehydrogenase: hadhaa, hadhab.
15) (S)-Hydroxydecanoyl-CoA <=> 3-Oxodecanoyl-CoA. (S)-Hydroxydecanoyl-CoA + NAD+ <=> 3-Oxodecanoyl-CoA + NADH + H+ (R04743, EC 1.1.1.211, 1.1.1.35). Catalysed by 3-hydroxyacyl-CoA dehydrogenase: hadh; enoyl-CoA hydratase / 3-hydroxyacyl-CoA dehydrogenase / 3,2-trans-enoyl-CoA isomerase: ehhadh; enoyl-CoA hydratase / long-chain 3-hydroxyacyl-CoA dehydrogenase: hadhaa, hadhab.
16) 3-Oxodecanoyl-CoA <=> Octanoyl-CoA + Acetyl-CoA. Octanoyl-CoA + Acetyl-CoA <=> CoA + 3-Oxodecanoyl-CoA (R03778, EC 2.3.1.16). Catalysed by acetyl-CoA acyltransferase 2: acaa2; acetyl-CoA acyltransferase: hadhb; acetyl-CoA acyltransferase 1: acaa1.
17) Octanoyl-CoA => trans-Oct-2-enoyl-CoA. Octanoyl-CoA + FAD <=> trans-Oct-2-enoyl-CoA + FADH2 (R03777, EC 1.3.3.6, 1.3.8.7, 1.3.8.8). Catalysed by acyl-CoA oxidase: acox3, acox1; acyl-CoA dehydrogenase: acadm; long-chain-acyl-CoA dehydrogenase: 132887600, 132888197.
18) trans-Oct-2-enoyl-CoA <=> (S)-3-Hydroxyoctanoyl-CoA. (S)-3-Hydroxyoctanoyl-CoA <=> trans-Oct-2-enoyl-CoA + H2O (R04746, EC 4.2.1.17). Catalysed by enoyl-CoA hydratase: echs1; enoyl-CoA hydratase / 3-hydroxyacyl-CoA dehydrogenase / 3,2-trans-enoyl-CoA isomerase: ehhadh; enoyl-CoA hydratase / long-chain 3-hydroxyacyl-CoA dehydrogenase: hadhaa, hadhab.
19) (S)-3-Hydroxyoctanoyl-CoA <=> 3-Oxooctanoyl-CoA. (S)-3-Hydroxyoctanoyl-CoA + NAD+ <=> 3-Oxooctanoyl-CoA + NADH + H+ (R04745, EC 1.1.1.211, 1.1.1.35). Catalysed by 3-hydroxyacyl-CoA dehydrogenase: hadh; enoyl-CoA hydratase / 3-hydroxyacyl-CoA dehydrogenase / 3,2-trans-enoyl-CoA isomerase: ehhadh; enoyl-CoA hydratase / long-chain 3-hydroxyacyl-CoA dehydrogenase: hadhaa, hadhab.
20) 3-Oxooctanoyl-CoA <=> Hexanoyl-CoA + Acetyl-CoA. Hexanoyl-CoA + Acetyl-CoA <=> CoA + 3-Oxooctanoyl-CoA (R04747, EC 2.3.1.16). Catalysed by acetyl-CoA acyltransferase 2: acaa2; acetyl-CoA acyltransferase: hadhb; acetyl-CoA acyltransferase 1: acaa1.
21) Hexanoyl-CoA => trans-Hex-2-enoyl-CoA. Hexanoyl-CoA + FAD <=> trans-Hex-2-enoyl-CoA + FADH2 (R04751, EC 1.3.3.6, 1.3.8.1, 1.3.8.5, 1.3.8.7, 1.3.8.8). Catalysed by acyl-CoA oxidase: acox3, acox1; butyryl-CoA dehydrogenase: acads (132873375); acyl-CoA dehydrogenase: acadm; long-chain-acyl-CoA dehydrogenase: 132887600, 132888197; short-chain 2-methylacyl-CoA dehydrogenase: acadsb (132897906).
22) trans-Hex-2-enoyl-CoA <=> (S)-Hydroxyhexanoyl-CoA. (S)-Hydroxyhexanoyl-CoA <=> trans-Hex-2-enoyl-CoA + H2O (R04749, EC 4.2.1.17). Catalysed by enoyl-CoA hydratase: echs1; enoyl-CoA hydratase / 3-hydroxyacyl-CoA dehydrogenase / 3,2-trans-enoyl-CoA isomerase: ehhadh; enoyl-CoA hydratase / long-chain 3-hydroxyacyl-CoA dehydrogenase: hadhaa, hadhab.
23) (S)-Hydroxyhexanoyl-CoA <=> 3-Oxohexanoyl-CoA. (S)-Hydroxyhexanoyl-CoA + NAD+ <=> 3-Oxohexanoyl-CoA + NADH + H+ (R04748, EC 1.1.1.211, 1.1.1.35). Catalysed by 3-hydroxyacyl-CoA dehydrogenase: hadh; enoyl-CoA hydratase / 3-hydroxyacyl-CoA dehydrogenase / 3,2-trans-enoyl-CoA isomerase: ehhadh; enoyl-CoA hydratase / long-chain 3-hydroxyacyl-CoA dehydrogenase: hadhaa, hadhab.

The pathway described above: Fatty acid metabolism - Neoarius graeffei (lesser salmon catfish)
KEGG pathway ngra01212
Class: Pathway map
